Microbial metabolism in diverse environments - Pseudomonas corrugata (part 1 of 2)
KEGG pathway pcg01120
Organism: Pseudomonas corrugata (Prokaryotes > Bacteria > other Gammaproteobacteria > Pseudomonas)
Derived from the reference map by orthology, which does not show that the pathway is active here.
Only part of this genome's gene assignments is listed here.
Class: Pathway map

[Entner-Doudoroff pathway, glucose-6P => glyceraldehyde-3P + pyruvate (module M00008, complete in this genome)]
1. beta-D-Glucose 6-phosphate <=> D-Glucono-1,5-lactone 6-phosphate. beta-D-Glucose 6-phosphate + NADP+ <=> D-Glucono-1,5-lactone 6-phosphate + NADPH + H+ (R02736, EC 1.1.1.363, 1.1.1.49). Catalysed by glucose-6-phosphate 1-dehydrogenase: AXG94_22050.
2. D-Glucono-1,5-lactone 6-phosphate <=> 6-Phospho-D-gluconate. Reaction R02035.
3. 6-Phospho-D-gluconate <=> 2-Dehydro-3-deoxy-6-phospho-D-gluconate. Reaction R02036.
4. 2-Dehydro-3-deoxy-6-phospho-D-gluconate <=> D-Glyceraldehyde 3-phosphate + Pyruvate (R05605, EC 4.1.2.14). Catalysed by 2-dehydro-3-deoxyphosphogluconate aldolase / (4S)-4-hydroxy-2-oxoglutarate aldolase: AXG94_22060.

[Dissimilatory nitrate reduction, nitrate => ammonia (module M00530, complete in this genome)]
1. Nitrate <=> Nitrite. Nitrite + Acceptor + H2O <=> Nitrate + Reduced acceptor (R00798, EC 1.7.99.-). Catalysed by nitrate reductase / nitrite oxidoreductase, alpha subunit: narZ (AXG94_03385); nitrate reductase / nitrite oxidoreductase, beta subunit: narH (AXG94_03380); assimilatory nitrate reductase catalytic subunit: AXG94_24365; nitrate reductase gamma subunit: AXG94_03370. Alternatively: Nitrate + Hydroquinone <=> Nitrite + Quinone + H2O (R09497, EC 1.7.5.1). Catalysed by nitrate reductase / nitrite oxidoreductase, alpha subunit: narZ; nitrate reductase / nitrite oxidoreductase, beta subunit: narH; nitrate reductase gamma subunit: AXG94_03370.
2. Nitrite <=> Ammonia. Reaction R00787 or R05712.

[Ectoine degradation, ectoine => aspartate (module M00919, complete in this genome)]
1. Ectoine <=> N(alpha)-Acetyl-L-2,4-diaminobutyrate. Reaction R09800.
2. N(alpha)-Acetyl-L-2,4-diaminobutyrate <=> L-2,4-Diaminobutanoate. N(alpha)-Acetyl-L-2,4-diaminobutyrate + H2O <=> L-2,4-Diaminobutanoate + Acetate (R09801, EC 3.5.1.125). Catalysed by N2-acetyl-L-2,4-diaminobutanoate deacetylase: AXG94_20240.
3. L-2,4-Diaminobutanoate <=> L-Aspartate 4-semialdehyde. L-Glutamate + L-Aspartate 4-semialdehyde <=> 2-Oxoglutarate + L-2,4-Diaminobutanoate (R06977, EC 2.6.1.76). Catalysed by diaminobutyrate-2-oxoglutarate transaminase: AXG94_01610, AXG94_03640, AXG94_26580.
4. L-Aspartate 4-semialdehyde <=> L-Aspartate. Reaction R09805.

[Reductive pentose phosphate cycle (Calvin cycle) (module M00165, partly present)]
1. CO2 + D-Ribulose 1,5-bisphosphate <=> 3-Phospho-D-glycerate. Reaction R00024.
2. 3-Phospho-D-glycerate <=> 3-Phospho-D-glyceroyl phosphate. ATP + 3-Phospho-D-glycerate <=> ADP + 3-Phospho-D-glyceroyl phosphate (R01512, EC 2.7.2.3). Catalysed by phosphoglycerate kinase: AXG94_13310.
3. 3-Phospho-D-glyceroyl phosphate <=> D-Glyceraldehyde 3-phosphate. D-Glyceraldehyde 3-phosphate + Orthophosphate + NAD+ <=> 3-Phospho-D-glyceroyl phosphate + NADH + H+ (R01061, EC 1.2.1.12). Catalysed by glyceraldehyde 3-phosphate dehydrogenase (phosphorylating): gapA (AXG94_21985), AXG94_24775.
4. D-Glyceraldehyde 3-phosphate <=> Glycerone phosphate (R01015, EC 5.3.1.1). Catalysed by triosephosphate isomerase (TIM): AXG94_19420.
5. D-Glyceraldehyde 3-phosphate + Glycerone phosphate <=> D-Fructose 1,6-bisphosphate. D-Fructose 1,6-bisphosphate <=> Glycerone phosphate + D-Glyceraldehyde 3-phosphate (R01068, EC 4.1.2.13). Catalysed by fructose-bisphosphate aldolase, class II: AXG94_13295.
6. D-Fructose 1,6-bisphosphate <=> D-Fructose 6-phosphate. D-Fructose 1,6-bisphosphate + H2O <=> D-Fructose 6-phosphate + Orthophosphate (R00762, EC 3.1.3.11). Catalysed by fructose-1,6-bisphosphatase I: AXG94_17020.
7. D-Fructose 6-phosphate + D-Glyceraldehyde 3-phosphate <=> D-Erythrose 4-phosphate + D-Xylulose 5-phosphate (R01067, EC 2.2.1.1). Catalysed by transketolase: AXG94_13320.
8. D-Erythrose 4-phosphate + Glycerone phosphate <=> Sedoheptulose 1,7-bisphosphate. Sedoheptulose 1,7-bisphosphate <=> Glycerone phosphate + D-Erythrose 4-phosphate (R01829, EC 4.1.2.13). Catalysed by fructose-bisphosphate aldolase, class II: AXG94_13295.
9. From the product of step 7: D-Erythrose 4-phosphate + D-Fructose 6-phosphate <=> Sedoheptulose 7-phosphate + D-Glyceraldehyde 3-phosphate. Reaction R08575.
10. From the product of step 8: Sedoheptulose 1,7-bisphosphate <=> Sedoheptulose 7-phosphate. Reaction R01845.
11. Sedoheptulose 7-phosphate + D-Glyceraldehyde 3-phosphate <=> D-Ribose 5-phosphate + D-Xylulose 5-phosphate (R01641, EC 2.2.1.1). Catalysed by transketolase: AXG94_13320.
12. D-Ribose 5-phosphate <=> D-Ribulose 5-phosphate. Reaction R01056.
13. From the product of step 11: D-Xylulose 5-phosphate <=> D-Ribulose 5-phosphate. Reaction R01529.
14. D-Ribulose 5-phosphate <=> D-Ribulose 1,5-bisphosphate. Reaction R01523.

[Lysine degradation, bacteria, L-lysine => succinate (module M00956, partly present)]
1. L-Lysine <=> Cadaverine. Reaction R00462.
2. Cadaverine <=> 5-Aminopentanal. Cadaverine + 2-Oxoglutarate <=> 5-Aminopentanal + L-Glutamate (R12214, EC 2.6.1.82). Catalysed by putrescine aminotransferase: AXG94_09095.
3. 5-Aminopentanal <=> 5-Aminopentanoate. 5-Aminopentanal + NAD+ + H2O <=> 5-Aminopentanoate + NADH + H+ (R12215, EC 1.2.1.19). Catalysed by aminobutyraldehyde dehydrogenase: AXG94_20915, AXG94_20940.
4. 5-Aminopentanoate <=> 5-Oxopentanoate. 5-Aminopentanoate + 2-Oxoglutarate <=> 5-Oxopentanoate + L-Glutamate (R02274, EC 2.6.1.48). Catalysed by 4-aminobutyrate aminotransferase / (S)-3-amino-2-methylpropionate transaminase / 5-aminovalerate transaminase: AXG94_05035; 5-aminovalerate/4-aminobutyrate aminotransferase: AXG94_16130.
5. 5-Oxopentanoate <=> Glutarate. 5-Oxopentanoate + NAD+ + H2O <=> Glutarate + NADH + H+ (R02401, EC 1.2.1.20). Catalysed by succinate-semialdehyde dehydrogenase / glutarate-semialdehyde dehydrogenase: gabD (AXG94_00800), gabD (AXG94_05060), gabD (AXG94_16125).
6. Glutarate + 2-Oxoglutarate <=> (S)-2-Hydroxyglutarate + Succinate. Reaction R12216.
7. (S)-2-Hydroxyglutarate <=> 2-Oxoglutarate. Reaction R12217.

[Homoprotocatechuate degradation, homoprotocatechuate => 2-oxohept-3-enedioate (module M00533, partly present)]
1. 3,4-Dihydroxyphenylacetate <=> 2-Hydroxy-5-carboxymethylmuconate semialdehyde. Reaction R03303.
2. 2-Hydroxy-5-carboxymethylmuconate semialdehyde <=> 5-Carboxymethyl-2-hydroxymuconate. Reaction R04418.
3. 5-Carboxymethyl-2-hydroxymuconate <=> 5-Carboxy-2-oxohept-3-enedioate (R04379, EC 5.3.3.10). Catalysed by 5-carboxymethyl-2-hydroxymuconate isomerase: AXG94_22705.
4. 5-Carboxy-2-oxohept-3-enedioate <=> 2-Hydroxyhepta-2,4-dienedioate. 5-Carboxy-2-oxohept-3-enedioate <=> 2-Hydroxyhepta-2,4-dienedioate + CO2 (R04380, EC 4.1.1.68). Catalysed by 5-oxopent-3-ene-1,2,5-tricarboxylate decarboxylase / 2-hydroxyhepta-2,4-diene-1,7-dioate isomerase: AXG94_00035.
5. 2-Hydroxyhepta-2,4-dienedioate <=> 2-Oxohept-3-enedioate. 2-Oxohept-3-enedioate <=> 2-Hydroxyhepta-2,4-dienedioate (R04134, EC 5.3.3.-). Catalysed by 5-oxopent-3-ene-1,2,5-tricarboxylate decarboxylase / 2-hydroxyhepta-2,4-diene-1,7-dioate isomerase: AXG94_00035.

[Further reactions]
  Acetyl-CoA <=> Malonyl-CoA. ATP + Acetyl-CoA + HCO3- <=> ADP + Orthophosphate + Malonyl-CoA (R00742, EC 6.4.1.2). Catalysed by acetyl-CoA carboxylase, biotin carboxylase subunit: AXG94_18385; acetyl-CoA carboxylase carboxyl transferase subunit beta: AXG94_06305; acetyl-CoA carboxylase biotin carboxyl carrier protein: AXG94_18390.
  3-Hydroxypropionyl-CoA <=> Propenoyl-CoA. 3-Hydroxypropionyl-CoA <=> Propenoyl-CoA + H2O (R03045, EC 4.2.1.17). Catalysed by enoyl-CoA hydratase: AXG94_01765; 3-hydroxyacyl-CoA dehydrogenase / enoyl-CoA hydratase / 3-hydroxybutyryl-CoA epimerase: AXG94_06910; 3-hydroxyacyl-CoA dehydrogenase / enoyl-CoA hydratase / 3-hydroxybutyryl-CoA epimerase / enoyl-CoA isomerase: fadB (AXG94_24705).
  Succinate <=> Fumarate. Quinone + Succinate <=> Hydroquinone + Fumarate (R02164, EC 1.3.5.1). Catalysed by succinate dehydrogenase flavoprotein subunit: sdhA (AXG94_07570); succinate dehydrogenase iron-sulfur subunit: sdhB (AXG94_07565).
  Fumarate <=> (S)-Malate. (S)-Malate <=> Fumarate + H2O (R01082, EC 4.2.1.2). Catalysed by fumarate hydratase, class I: AXG94_09420.
  Crotonoyl-CoA <=> (S)-3-Hydroxybutanoyl-CoA. (S)-3-Hydroxybutanoyl-CoA <=> Crotonoyl-CoA + H2O (R03026, EC 4.2.1.17). Catalysed by enoyl-CoA hydratase: AXG94_01765; 3-hydroxyacyl-CoA dehydrogenase / enoyl-CoA hydratase / 3-hydroxybutyryl-CoA epimerase: AXG94_06910; 3-hydroxyacyl-CoA dehydrogenase / enoyl-CoA hydratase / 3-hydroxybutyryl-CoA epimerase / enoyl-CoA isomerase: fadB.
  (S)-3-Hydroxybutanoyl-CoA <=> Acetoacetyl-CoA. (S)-3-Hydroxybutanoyl-CoA + NAD+ <=> Acetoacetyl-CoA + NADH + H+ (R01975, EC 1.1.1.35). Catalysed by 3-hydroxyacyl-CoA dehydrogenase / enoyl-CoA hydratase / 3-hydroxybutyryl-CoA epimerase: AXG94_06910; 3-hydroxyacyl-CoA dehydrogenase / enoyl-CoA hydratase / 3-hydroxybutyryl-CoA epimerase / enoyl-CoA isomerase: fadB.
  Acetoacetyl-CoA <=> Acetyl-CoA. 2 Acetyl-CoA <=> CoA + Acetoacetyl-CoA (R00238, EC 2.3.1.9). Catalysed by acetyl-CoA C-acetyltransferase: AXG94_01755, AXG94_06915, AXG94_18490, AXG94_25560.
  4-Hydroxy-2-oxopentanoate <=> Pyruvate + Acetaldehyde. Acetaldehyde + Pyruvate <=> 4-Hydroxy-2-oxopentanoate (R00750, EC 4.1.3.39). Catalysed by 4-hydroxy 2-oxovalerate aldolase: AXG94_03745.
  Pyruvate <=> Phosphoenolpyruvate. ATP + Pyruvate + H2O <=> AMP + Phosphoenolpyruvate + Orthophosphate (R00199, EC 2.7.9.2). Catalysed by pyruvate, water dikinase: AXG94_24320.
  Pyruvate <=> Oxaloacetate. ATP + Pyruvate + HCO3- <=> ADP + Orthophosphate + Oxaloacetate (R00344, EC 6.4.1.1). Catalysed by pyruvate carboxylase subunit A: AXG94_15065.
  Succinate <=> Succinyl-CoA. ATP + Succinate + CoA <=> ADP + Orthophosphate + Succinyl-CoA (R00405, EC 6.2.1.5). Catalysed by succinyl-CoA synthetase alpha subunit: AXG94_07540; succinyl-CoA synthetase beta subunit: sucC (AXG94_07545).
  Isocitrate <=> cis-Aconitate. Isocitrate <=> cis-Aconitate + H2O (R01900, EC 4.2.1.3). Catalysed by aconitate hydratase: AXG94_24650; aconitate hydratase 2 / 2-methylisocitrate dehydratase: AXG94_04140.
  cis-Aconitate <=> Citrate. Citrate <=> cis-Aconitate + H2O (R01325, EC 4.2.1.3). Catalysed by aconitate hydratase: AXG94_24650; aconitate hydratase 2 / 2-methylisocitrate dehydratase: AXG94_04140.
  (R)-3-Hydroxybutanoyl-CoA <=> Crotonoyl-CoA. (R)-3-Hydroxybutanoyl-CoA <=> Crotonoyl-CoA + H2O (R03027, EC 4.2.1.55). Catalysed by 3-hydroxybutyryl-CoA dehydratase: AXG94_22095.
  Oxaloacetate + Acetyl-CoA <=> Citrate. Citrate + CoA <=> Acetyl-CoA + H2O + Oxaloacetate (R00351, EC 2.3.3.1). Catalysed by citrate synthase: gltA (AXG94_07585).
  2-Oxoglutarate <=> L-Glutamate. L-Glutamate + NADP+ + H2O <=> 2-Oxoglutarate + Ammonia + NADPH + H+ (R00248, EC 1.4.1.13). Catalysed by glutamate synthase (NADPH) large chain: gltB (AXG94_17310).
  Delta1-Piperideine-2-carboxylate <=> L-Pipecolate. L-Pipecolate + NADP+ <=> Delta1-Piperideine-2-carboxylate + NADPH + H+ (R02203, EC 1.5.1.21). Catalysed by delta1-piperideine-2-carboxylate reductase: AXG94_03190.
  L-2-Aminoadipate 6-semialdehyde <=> L-2-Aminoadipate (R13037). Catalysed by L-aminoadipate-semialdehyde dehydrogenase: AXG94_18070.
  L-2-Aminoadipate <=> 2-Oxoadipate. L-2-Aminoadipate + 2-Oxoglutarate <=> 2-Oxoadipate + L-Glutamate (R01939, EC 2.6.1.39). Catalysed by 2-aminoadipate transaminase: AXG94_19950.
  Glycine <=> L-Serine. 5,10-Methylenetetrahydrofolate + Glycine + H2O <=> Tetrahydrofolate + L-Serine (R00945, EC 2.1.2.1). Catalysed by glycine hydroxymethyltransferase: glyA (AXG94_11235), glyA (AXG94_13060).
  Hydroxypyruvate <=> D-Glycerate. D-Glycerate + NAD+ <=> Hydroxypyruvate + NADH + H+ (R01388, EC 1.1.1.29, 1.1.1.81). Catalysed by glycerate dehydrogenase: AXG94_10325; glyoxylate/hydroxypyruvate/2-ketogluconate reductase: AXG94_20115; glyoxylate/hydroxypyruvate reductase: AXG94_05040.
  D-Glycerate <=> 2-Phospho-D-glycerate. D-Glycerate + ATP <=> 2-Phospho-D-glycerate + ADP (R08572, EC 2.7.1.165). Catalysed by glycerate 2-kinase: AXG94_04600; glycerate 2-kinase: AXG94_07650.
  2-Phospho-D-glycerate <=> Phosphoenolpyruvate. 2-Phospho-D-glycerate <=> Phosphoenolpyruvate + H2O (R00658, EC 4.2.1.11). Catalysed by enolase 1/2/3: eno (AXG94_21280).
  beta-D-Glucose 6-phosphate <=> D-Glucono-1,5-lactone 6-phosphate. beta-D-Glucose 6-phosphate + NAD+ <=> D-Glucono-1,5-lactone 6-phosphate + NADH + H+ (R10907, EC 1.1.1.363). Catalysed by glucose-6-phosphate 1-dehydrogenase: AXG94_22050.
  D-Fructose 6-phosphate <=> alpha-D-Glucose 6-phosphate. alpha-D-Glucose 6-phosphate <=> D-Fructose 6-phosphate (R13199, EC 5.3.1.9). Catalysed by glucose-6-phosphate isomerase: AXG94_10915.
  alpha-D-Glucose 6-phosphate <=> beta-D-Glucose 6-phosphate (R02739, EC 5.1.3.15, 5.3.1.9). Catalysed by glucose-6-phosphate 1-epimerase: AXG94_14930; glucose-6-phosphate isomerase: AXG94_10915.
  5-Carboxy-2-pentenoyl-CoA <=> (3S)-3-Hydroxyadipyl-CoA. 5-Carboxy-2-pentenoyl-CoA + H2O <=> (3S)-3-Hydroxyadipyl-CoA (R06942, EC 4.2.1.17). Catalysed by enoyl-CoA hydratase: AXG94_01765; 3-hydroxyacyl-CoA dehydrogenase / enoyl-CoA hydratase / 3-hydroxybutyryl-CoA epimerase: AXG94_06910; 3-hydroxyacyl-CoA dehydrogenase / enoyl-CoA hydratase / 3-hydroxybutyryl-CoA epimerase / enoyl-CoA isomerase: fadB.
  (3S)-3-Hydroxyadipyl-CoA <=> 3-Oxoadipyl-CoA. (3S)-3-Hydroxyadipyl-CoA + NAD+ <=> 3-Oxoadipyl-CoA + NADH + H+ (R06941, EC 1.1.1.35). Catalysed by 3-hydroxyacyl-CoA dehydrogenase / enoyl-CoA hydratase / 3-hydroxybutyryl-CoA epimerase: AXG94_06910; 3-hydroxyacyl-CoA dehydrogenase / enoyl-CoA hydratase / 3-hydroxybutyryl-CoA epimerase / enoyl-CoA isomerase: fadB.
  Acetate <=> Acetyl-CoA. ATP + Acetate + CoA <=> AMP + Diphosphate + Acetyl-CoA (R00235, EC 6.2.1.1). Catalysed by acetyl-CoA synthetase: AXG94_01745, AXG94_08530, AXG94_10920.
  D-Galactonate <=> 2-Dehydro-3-deoxy-D-galactonate. D-Galactonate <=> 2-Dehydro-3-deoxy-D-galactonate + H2O (R03033, EC 4.2.1.6). Catalysed by galactonate dehydratase: AXG94_07010.
  L-Aspartate <=> 4-Phospho-L-aspartate. ATP + L-Aspartate <=> ADP + 4-Phospho-L-aspartate (R00480, EC 2.7.2.4). Catalysed by aspartate kinase: AXG94_08450.
  3-Oxopropanoate <=> Acetyl-CoA. 3-Oxopropanoate + CoA + NAD+ <=> Acetyl-CoA + CO2 + NADH + H+ (R00705, EC 1.2.1.18, 1.2.1.27). Catalysed by malonate-semialdehyde dehydrogenase (acetylating) / methylmalonate-semialdehyde dehydrogenase: AXG94_00175, AXG94_18605, AXG94_18670.
  3-Oxopropanoate <=> Acetyl-CoA. 3-Oxopropanoate + CoA + NADP+ <=> Acetyl-CoA + CO2 + NADPH + H+ (R00706, EC 1.2.1.18). Catalysed by malonate-semialdehyde dehydrogenase (acetylating) / methylmalonate-semialdehyde dehydrogenase: AXG94_00175, AXG94_18605, AXG94_18670.
  Oxaloacetate <=> Phosphoenolpyruvate. ATP + Oxaloacetate <=> ADP + Phosphoenolpyruvate + CO2 (R00341, EC 4.1.1.49). Catalysed by phosphoenolpyruvate carboxykinase (ATP): AXG94_16595.
  2-Oxo-2,3-dihydrofuran-5-acetate <=> 3-Oxoadipate. 2-Oxo-2,3-dihydrofuran-5-acetate + H2O <=> 3-Oxoadipate (R02991, EC 3.1.1.24). Catalysed by 3-oxoadipate enol-lactonase: AXG94_22300.
  (Z)-But-2-ene-1,2,3-tricarboxylate <=> (2S,3R)-3-Hydroxybutane-1,2,3-tricarboxylate. (2S,3R)-3-Hydroxybutane-1,2,3-tricarboxylate <=> (Z)-But-2-ene-1,2,3-tricarboxylate + H2O (R04425, EC 4.2.1.99). Catalysed by aconitate hydratase 2 / 2-methylisocitrate dehydratase: AXG94_04140.
  Acetaldehyde <=> Acetate. Acetaldehyde + NAD+ + H2O <=> Acetate + NADH + H+ (R00710, EC 1.2.1.3). Catalysed by aldehyde dehydrogenase (NAD+): AXG94_01985, AXG94_05130.
  Acetaldehyde <=> Acetate. Acetaldehyde + NADP+ + H2O <=> Acetate + NADPH + H+ (R00711, EC 1.2.1.-). Catalysed by aldehyde dehydrogenase: AXG94_01435, AXG94_11745.
  Glycolate <=> Glyoxylate. Glycolate + NADP+ <=> Glyoxylate + NADPH + H+ (R00465, EC 1.1.1.79). Catalysed by glyoxylate/hydroxypyruvate/2-ketogluconate reductase: AXG94_20115; glyoxylate/hydroxypyruvate reductase: AXG94_05040.
  Glycolate <=> Glyoxylate. Glycolate + Oxygen <=> Glyoxylate + Hydrogen peroxide (R00475, EC 1.1.3.15). Catalysed by glycolate dehydrogenase FAD-linked subunit: AXG94_26390; glycolate dehydrogenase FAD-binding subunit: glcE (AXG94_26385); glycolate dehydrogenase iron-sulfur subunit: glcF (AXG94_26380).
  Glycolate <=> Glyoxylate. Glycolate + Acceptor <=> Glyoxylate + Reduced acceptor (R00476, EC 1.1.99.14). Catalysed by glycolate dehydrogenase FAD-linked subunit: AXG94_26390; glycolate dehydrogenase FAD-binding subunit: glcE; glycolate dehydrogenase iron-sulfur subunit: glcF.
  Glycolate <=> Glyoxylate. Glycolate + NAD+ <=> Glyoxylate + NADH + H+ (R00717, EC 1.1.1.29). Catalysed by glycerate dehydrogenase: AXG94_10325.
  (S)-Malate <=> Glyoxylate. (S)-Malate + CoA <=> Acetyl-CoA + H2O + Glyoxylate (R00472, EC 2.3.3.9). Catalysed by malate synthase: AXG94_12935.
  Pyruvate <=> Phosphoenolpyruvate. ATP + Pyruvate <=> ADP + Phosphoenolpyruvate (R00200, EC 2.7.1.40). Catalysed by pyruvate kinase: AXG94_07655, AXG94_09405.
  Pyruvate <=> Acetyl-CoA. Pyruvate + CoA + NAD+ <=> Acetyl-CoA + CO2 + NADH + H+ (R00209, EC 1.2.1.104). Catalysed by pyruvate dehydrogenase E1 component: aceE (AXG94_17615); dihydrolipoyl dehydrogenase: AXG94_04500, AXG94_07550; pyruvate dehydrogenase E2 component (dihydrolipoyllysine-residue acetyltransferase): AXG94_01195, AXG94_17610.
  Succinate semialdehyde <=> Succinate. Succinate semialdehyde + NAD+ + H2O <=> Succinate + NADH + H+ (R00713, EC 1.2.1.16). Catalysed by succinate-semialdehyde dehydrogenase / glutarate-semialdehyde dehydrogenase: gabD.
  Succinate semialdehyde <=> Succinate. Succinate semialdehyde + NADP+ + H2O <=> Succinate + NADPH + H+ (R00714, EC 1.2.1.16, 1.2.1.79). Catalysed by succinate-semialdehyde dehydrogenase / glutarate-semialdehyde dehydrogenase: gabD.
  L-Glutamate <=> L-Glutamine. 2 L-Glutamate + NADP+ <=> L-Glutamine + 2-Oxoglutarate + NADPH + H+ (R00114, EC 1.4.1.13). Catalysed by glutamate synthase (NADPH) large chain: gltB.
